SRR9275431.asm1 (Gibbons-Lab/2021_microbiome_course_data): Glycine and Serine Metabolism
Organism: an organism or community that the file does not name
13 reactions and 17 genes.
The model file names no subsystems; reactions are grouped by the subsystem or pathway that their identifiers have in BiGG, VMH, KEGG or MetaCyc, so a group may be only a fragment of its pathway.

reaction | equation | compartment | EC | gene rule | PMID
AHGDx: (S)-alpha-hydroxyglutarate dehydrogenase | (S)-2-Hydroxyglutarate + NAD+ <=> 2-Oxoglutarate + H+ + NADH | cytosol | 1.1.1.272, 1.1.1.399 | k141_17_272 | -
DSERDHr: D-serine dehydrogenase | NADP+ + D-Serine <=> 2-Aminomalonate semialdehyde + H+ + NADPH | cytosol | - | k141_100_11 | -
LSERDHr: L-serine dehydrogenase | NADP+ + L-Serine <=> 2-Aminomalonate semialdehyde + H+ + NADPH | cytosol | 1.1.1.276 | k141_100_11 | -
GLYCK2: Glycerate kinase | ATP + (R)-Glycerate => D-Glycerate 2-phosphate + ADP + H+ | cytosol | 2.7.1.165, 2.7.1.31 | k141_133_153 | -
HSDxi: Homoserine dehydrogenase  NADH   irreversible | L-Aspartate 4-semialdehyde + H+ + NADH => L-Homoserine + NAD+ | cytosol | 1.1.1.3 | k141_43_24 | -
PGCD: Phosphoglycerate dehydrogenase | 3-Phospho-D-glycerate + NAD+ => 3-Phosphohydroxypyruvate + H+ + NADH | cytosol | 1.1.1.95 | k141_17_272 or k141_23_35 or k141_40_56 or k141_64_3 or (k141_17_272 and k141_64_3) | -
PSERT: Phosphoserine transaminase | 3-Phosphohydroxypyruvate + L-Glutamate => 2-Oxoglutarate + O-Phospho-L-serine | cytosol | 2.6.1.52 | k141_40_55 | -
PSP_L: Phosphoserine phosphatase (L-serine) | H2O + O-Phospho-L-serine => Phosphate + L-Serine | cytosol | 3.1.3.3 | k141_2_264 | -
GHMT2r: Glycine hydroxymethyltransferase, reversible | L-Serine + 5,6,7,8-Tetrahydrofolate <=> Glycine + H2O + 5,10-Methylenetetrahydrofolate | cytosol | 2.1.2.1 | k141_129_149 | -
GLYAT: Glycine C-acetyltransferase | Acetyl-CoA + Glycine <=> L-2-Amino-3-oxobutanoate + CoA | cytosol | 2.3.1.29, 2.3.1.37 | k141_133_71 | -
SERD_L: L-serine deaminase | L-Serine => Ammonium + Pyruvate | cytosol | 4.3.1.15, 4.3.1.17, 4.3.1.19 | k141_133_225 or k141_16_132 | -
SERD_D: D-serine deaminase | D-Serine => Ammonium + Pyruvate | cytosol | 4.3.1.18 | k141_16_132 | -
THRD: L-threonine dehydrogenase | NAD+ + L-Threonine => L-2-Amino-3-oxobutanoate + H+ + NADH | cytosol | 1.1.1.103 | k141_133_70 or k141_17_10 or k141_2_237 or k141_70_29 | -

Genes: k141_17_272, k141_100_11, k141_129_149, k141_133_71, k141_133_153, k141_43_24, k141_23_35, k141_40_56, k141_64_3, k141_40_55, k141_2_264, k141_16_132, k141_133_225, k141_133_70, k141_17_10, k141_2_237, k141_70_29